Reactions with no subsystem in Clostridiaceae nov ERR2221383
Subsystem of AGORA2 Clostridiaceae nov ERR2221383, a genome-scale metabolic model of Clostridiaceae nov ERR2221383, version 2.01. It holds 6 reactions and 7 genes.

1. ATP synthase (four protons for one ATP), EC 3.6.3.14
   ADP [cytosol] + 4 H+ [extracellular space] + phosphate [cytosol] → ATP [cytosol] + H2O [cytosol] + 3 H+ [cytosol]
   Genes: ERR2221383.contigs.RAST.CDS.3065 and unknown gene and ERR2221383.contigs.RAST.CDS.3067 and unknown genes and ERR2221383.contigs.RAST.CDS.3066 and unknown gene and ERR2221383.contigs.RAST.CDS.3069 and ERR2221383.contigs.RAST.CDS.3068

2. Nitrate reductase (Ubiquinol-8), EC 1.7.99.4
   2 H+ [cytosol] + Nitrate [cytosol] + Ubiquinol-8 [cytosol] → H2O [cytosol] + 2 H+ [extracellular space] + Nitrite [cytosol] + Ubiquinone-8 [cytosol]
   Genes: ERR2221383.contigs.RAST.CDS.1747

3. nitrite Reductase (NADH), EC 1.7.1.15
   5 H+ + 3 NADH + Nitrite → 2 H2O + 3 NAD+ + Ammonium  (cytosol)
   Genes: ERR2221383.contigs.RAST.CDS.1747 and ERR2221383.contigs.RAST.CDS.842 and unknown gene

4. Nitrite reductase (NADP), EC 1.7.1.4
   5 H+ + 3 NADPH + Nitrite → 2 H2O + 3 NADP+ + Ammonium  (cytosol)
   Genes: ERR2221383.contigs.RAST.CDS.842

5. Nitrate reductase (Menaquinol-8), EC 1.7.99.4
   2 H+ [cytosol] + Menaquinol 8 [cytosol] + Nitrate [cytosol] → H2O [cytosol] + 2 H+ [extracellular space] + Menaquinone 8 [cytosol] + Nitrite [cytosol]
   Genes: ERR2221383.contigs.RAST.CDS.842 or ERR2221383.contigs.RAST.CDS.1747

6. bio1
   0.0030965 10-Formyltetrahydrofolate + 0.0030965 2-Demethylmenaquinone 8 + 0.0030965 5-Methyltetrahydrofolate + 0.0030965 acyl carrier protein + 0.025011 Peptidoglycan polymer (n subunits) + 0.0030965 Adenosylcobalamin + 0.42793 L-alanine + 0.0030965 S-Adenosyl-L-methionine + 0.2467 L-arginine + 0.20083 L-asparagine + 0.20083 L-aspartate + 40.1102 ATP + 0.0030965 calcium(2+) + 0.0030965 Chloride + 0.010648 cardiolipin (tetraoctadecanoyl, n-C18:0) + 0.010648 cardiolipin (14-methyl-hexadecanoyl, anteiso-C17) + 0.010648 cardiolipin (15-methyl-hexadecanoyl, iso-C17) + 0.0030965 CoA + 0.0030965 Co2+ + 0.084104 CTP + 0.0030965 Cu2+ + 0.076147 L-cysteine + 0.0222 dATP + 0.0098479 dCTP + 0.0098479 dGTP + DNA replication + 0.0222 dTTP + 0.0030965 FAD + 0.0030965 Fe2+ + 0.0030965 Fe3+ + 0.21909 L-glutamine + 0.21909 L-glutamate + 0.50987 Glycine + 0.001806 glycerol teichoic acid (n=45), linked, unsubstituted + 0.001806 glycerol teichoic acid (n=45), linked, D-ala substituted + 0.001806 glycerol teichoic acid (n=45), linked, glucose substituted + 0.0030965 Reduced glutathione + 0.13541 GTP + 35.5403 H2O + 0.079264 L-histidine + 0.2418 L-isoleucine + 0.0030965 potassium + 0.37539 L-leucine + 0.28544 L-lysine + 0.1278 L-methionine + 0.0030965 magnesium + 0.0030965 Mn2+ + 0.0030965 Menaquinone 8 + 0.0030965 NAD+ + 0.0030965 NADP+ + 0.010648 phosphatidylethanolamine (dioctadecanoyl, n-C18:0) + 0.010648 Phosphatidylethanolamine (14-methyl-hexadecanoyl, anteiso-C17) + 0.010648 Phosphatidylethanolamine (15-methyl-hexadecanoyl, iso-C17) + 0.010648 Phosphatidylglycerol (dioctadecanoyl, n-C18:0) + 0.010648 Phosphatidylglycerol (14-methyl-hexadecanoyl, anteiso-C17) + 0.010648 Phosphatidylglycerol (15-methyl-hexadecanoyl, iso-C17) + 0.15452 L-phenylalanine + 0.0030965 Protoheme + 0.18435 L-proline + Protein biosynthesis + 0.0030965 Putrescine + 0.0030965 Pyridoxal 5-phosphate + 0.0030965 Ubiquinone-8 + 0.0030965 Riboflavin + RNA transcription + 0.17946 L-serine + 0.0030965 Siroheme + 0.0030965 sulfate + 0.0030965 Spermidine + 0.001885 minor teichoic acid (acetylgalactosamine glucose phosphate, n=30) + 0.0030965 5,6,7,8-Tetrahydrofolate + 0.0030965 Thiamine diphosphate + 0.21107 L-threonine + 0.047202 L-tryptophan + 0.12068 L-tyrosine + 0.025011 Undecaprenyl diphosphate + 0.090832 UTP + 0.35223 L-valine + 0.0030965 Zinc → 0.025011 Peptidoglycan polymer (n-1 subunits) + 40 ADP + 0.0030965 apoprotein + Produced biomass + 0.0030965 Cobinamide + 0.0030965 5,6-Dimethylbenzimidazole + 40 H+ + 39.9969 phosphate + 0.48461 Diphosphate  (cytosol)

Genes: ERR2221383.contigs.RAST.CDS.3065, ERR2221383.contigs.RAST.CDS.3067, ERR2221383.contigs.RAST.CDS.3066, ERR2221383.contigs.RAST.CDS.3069, ERR2221383.contigs.RAST.CDS.3068, ERR2221383.contigs.RAST.CDS.1747, ERR2221383.contigs.RAST.CDS.842